One subsystem of AGORA2 Cutibacterium acnes HL036PA2, a genome-scale metabolic model of Cutibacterium acnes HL036PA2, version 2.01: 3 reactions and 5 genes.

- CDP-3,6-dideoxy-D-glucose <-> CDP-3,6-dideoxy-D-mannose in the cytosol. CDP-3,6-dideoxy-D-glucose 2-epimerase, encoded by HMPREF9605_RS09970.
- dTTP + D-Glucose 1-phosphate + H+ -> dTDP-glucose(2-) + Diphosphate in the cytosol. Glucose-1-Phosphate Thymidylyltransferase (EC 2.7.7.24), encoded by HMPREF9605_RS11000 or WP_002515732.1.
- ATP + alpha-D-Ribose 5-phosphate <-> ADP + H+ + D-Ribose 1,5-bisphosphate in the cytosol. ATP:D-ribose-5-phosphate 1-phosphotransferase, encoded by WP_002518996.1 or HMPREF9605_RS02680.

Subsystem: Nucleotide sugar metabolism